Cardiolipin Biosynthesis CL(10:0/14:0/18:1(11Z)/22:1(11Z)) (SMP0003358, PW004156)

Organism: Saccharomyces cerevisiae
Category: Metabolite Pathway / Metabolic

Description
The biosynthesis of cardiolipin (CL) begins in the endoplasmic reticulum. Glycerone phosphate interacts with an NADPH resulting in the release of NADP and glycerol 3-phosphate. Glycerol 3-phosphate reacts with glycerol-3-phosphate O-acyltransferase resulting in the release of 1-acyl-sn-glycerol 3-phosphate (lysophosphatidic acid or LysoPA). The resulting compound reacts with an acyl-CoA via lysophosphatidate acyltransferase, resulting in the release of a phosphatidic acid (PA or 1,2-diacyl-sn-glycerol 3-phosphate). Phosphatidic acid is transported to the mitochondrial outer membrane. Once in, it gets transported into the mitochondrial inner membrane. The phosphatidic acid reacts with cytidine triphosphate through a phosphatidate cytidyltransferase resulting in the release of a CDP-diacylglycerol (CDP-DG). The resulting compound reacts with a glycerol 3-phosphate through a CDP-diacylglycerol-glycerol-3-phosphate 3-phosphatidyltransferase resulting in the release of cytidine monophosphate and phosphatidylglycerophosphate (PGP). PGP reacts with phosphatidylglycerophosphatase GEP4 resulting in the release of phosphatidylglycerol (PG). PG reacts with a CDP-DG through a cardiolipin synthase resulting in the release of CL and cytidine monophosphate. Cardiolipin remodelling begins with the removal of an acyl chain to form 1-monolysocardiolipin (1-MLCL) via the lipase Cld1p. This is followed by the enzyme Taz1p transferring an acyl chain from a phospholipid (e.g. phosphatidylcholine) to reform cardiolipin.

Steps
1. Hydrogen Ion + Glycerone phosphate + NADPH => NADP + Glycerol 3-phosphate
2. (2E)-Hexadecenoyl-CoA + Glycerol 3-phosphate => Coenzyme A + 1-palmitoylglycerol 3-phosphate; catalysed by Glycerol-3-phosphate O-acyltransferase (GPT2, SCT1)
3. Palmityl-CoA + 1-palmitoylglycerol 3-phosphate => Coenzyme A + PA(10:0/14:0); catalysed by oleoyl-CoA: lysophosphatidate acyltransferase (LOA1, ALE1, TGL4, SLC1, TGL5)
4. Transport: PA(10:0/14:0) [Mitochondrial Outer Membrane] => PA(10:0/14:0) [Inner Membrane]; transporter: Ups1/Mdm35p heterodimer (UPS1, MDM35)
5. Transport: PA(10:0/14:0) [Endoplasmic Reticulum] => PA(10:0/14:0) [Mitochondrial Outer Membrane]; transporter: ERMES COMPLEX (MMM1, MDM12, MDM10, MDM34)
6. PA(10:0/14:0) + Cytidine triphosphate + Hydrogen Ion => CDP-DG(10:0/14:0) + Pyrophosphate; catalysed by Phosphatidate cytidylyltransferase (CDS1, TAM41); EC 2.7.7.41
7. CDP-DG(10:0/14:0) + Glycerol 3-phosphate => Cytidine monophosphate + PGP(16:0/16:0) + Hydrogen Ion; catalysed by CDP-diacylglycerol--glycerol-3-phosphate 3-phosphatidyltransferase (PGS1); EC 2.7.8.5
8. Water + PGP(16:0/16:0) => PG(16:0/16:0) + Phosphate; catalysed by Phosphatidylglycerophosphatase GEP4, mitochondrial (GEP4); EC 3.1.3.27
9. PG(16:0/16:0) + CDP-DG(16:0/16:0) => Cytidine monophosphate + CL(10:0/14:0/18:1(11Z)/22:1(11Z)) + Hydrogen Ion; catalysed by Cardiolipin synthase (CMP-forming) (CRD1); EC 2.7.8.41
10. CL(10:0/14:0/18:1(11Z)/22:1(11Z)) => CL(10:0/14:0/18:1(11Z)/22:1(11Z)) (the change is not specified)
11. CL(10:0/14:0/18:1(11Z)/22:1(11Z)) => 1-MLCL(0:0/16:0/16:0/16:0); catalysed by lipase Cldp1 (CENPK1137D_3078)
12. 1-MLCL(0:0/16:0/16:0/16:0) => 2-MLCL(16:0/16:0/16:0/0:0)
13. 2-MLCL(16:0/16:0/16:0/0:0) => 2-MLCL(16:0/16:0/16:0/0:0) (the change is not specified)
14. 2-MLCL(16:0/16:0/16:0/0:0) => CL(10:0/14:0/18:1(11Z)/22:1(11Z)); catalysed by transacylase Taz1p (CENPK1137D_1833)

Proteins
Glycerol-3-phosphate O-acyltransferase 2 (GPT2, P36148); Glycerol-3-phosphate O-acyltransferase 1 (SCT1, P32784); acyl-CoA:lyso-phospholipid acyltransferase (ALE1, Q08548); Probable 1-acyl-sn-glycerol-3-phosphate acyltransferase (SLC1, P33333); Lipase 4 (TGL4, P36165); Lysophosphatidic acid:oleoyl-CoA acyltransferase 1 (LOA1, Q06508); Lipase 5 (TGL5, Q12043); CDP-diacylglycerol--glycerol-3-phosphate 3-phosphatidyltransferase (PGS1, P25578); Phosphatidate cytidylyltransferase, mitochondrial (TAM41, P53230); Phosphatidylglycerophosphatase GEP4, mitochondrial (GEP4, P38812); Protein UPS1, mitochondrial (UPS1, Q05776); Mitochondrial distribution and morphology protein 34 (MDM34, P53083); Phosphatidate cytidylyltransferase (CDS1, P38221); Mitochondrial distribution and morphology protein 35 (MDM35, O60200); Maintenance of mitochondrial morphology protein 1 (MMM1, P41800); Mitochondrial distribution and morphology protein 10 (MDM10, P18409); Mitochondrial distribution and morphology protein 12 (MDM12, Q92328); Cardiolipin synthase (CMP-forming) (CRD1, Q07560); lipase Cldp1 (CENPK1137D_3078, N1P9W4); transacylase Taz1p (CENPK1137D_1833, N1NWI7)

Metabolites
(2E)-Hexadecenoyl-CoA; 1-MLCL(0:0/16:0/16:0/16:0); 1-palmitoylglycerol 3-phosphate; 2-MLCL(16:0/16:0/16:0/0:0); CDP-DG(10:0/14:0); CDP-DG(16:0/16:0); CL(10:0/14:0/18:1(11Z)/22:1(11Z)); Coenzyme A; Cytidine monophosphate; Cytidine triphosphate; Glycerol 3-phosphate; Glycerone phosphate; Hydrogen Ion; NADP; NADPH; PA(10:0/14:0); PG(16:0/16:0); PGP(16:0/16:0); Palmityl-CoA; Phosphate; Pyrophosphate; Water

References
PMID 8196651, PMID 7961476, PMID 15210723, PMID 7476212, PMID 8789261, PMID 9169874, PMID 11544256, PMID 8196765, PMID 24374639, PMID 7608137, PMID 1332308, PMID 8972579, PMID 8203164